One subsystem of B_xylanisolvens (behzadk/ParaGEM), a genome-scale metabolic model of an organism or community that the file does not name: 3 reactions and 2 genes.
The model file names no subsystems; reactions are grouped by the subsystem or pathway that their identifiers have in BiGG, VMH, KEGG or MetaCyc, so a group may be only a fragment of its pathway.

1. Fatty acid  CoA ligase  hexadecanoate, EC 6.2.1.3
   ATP + CoA + Hexadecanoate (n-C16:0) → AMP + Palmitoyl-CoA (n-C16:0CoA) + Diphosphate  (cytosol)
   Genes: EIY85478_1 or EIY86358_1

2. Fatty acid  CoA ligase  hexadecenoate
   ATP + CoA + Hexadecenoate (n-C16:1) → AMP + Hexadecenoyl-CoA (n-C16:1CoA) + Diphosphate  (cytosol)
   Genes: EIY86358_1

3. Fatty acid  CoA ligase  octadecenoate
   ATP + CoA + Octadecenoate (n-C18:1) → AMP + Octadecenoyl-CoA (n-C18:1CoA) + Diphosphate  (cytosol)
   Genes: EIY86358_1

Genes: EIY85478_1, EIY86358_1

Subsystem: Fatty acid activation